Purine and Pyrimidine Biosynthesis in an organism or community that the file does not name
Subsystem of SRR9205905.asm1 (Gibbons-Lab/2021_microbiome_course_data), a genome-scale metabolic model of an organism or community that the file does not name. It holds 28 reactions and 32 genes.
The model file names no subsystems; reactions are grouped by the subsystem or pathway that their identifiers have in BiGG, VMH, KEGG or MetaCyc, so a group may be only a fragment of its pathway.

reaction | equation | compartment | EC | gene rule | PMID
Adenylosuccinate synthase | L-Aspartate + GTP + IMP -> N6-(1,2-Dicarboxyethyl)-AMP + GDP + 2 H+ + Phosphate | cytosol | 6.3.4.4 | k141_3_70 | -
Adenylsuccinate lyase | N6-(1,2-Dicarboxyethyl)-AMP <-> AMP + Fumarate | cytosol | 4.3.2.2 | k141_60_109 | -
Adenylosuccinate lyase | (S)-2-[5-Amino-1-(5-phospho-D-ribosyl)imidazole-4-carboxamido]succinate <-> 5-Amino-1-(5-Phospho-D-ribosyl)imidazole-4-carboxamide + Fumarate | cytosol | 4.3.2.2 | k141_60_109 | -
Phosphoribosylaminoimidazolecarboxamide formyltransferase | 10-Formyltetrahydrofolate + 5-Amino-1-(5-Phospho-D-ribosyl)imidazole-4-carboxamide <-> 5-Formamido-1-(5-phospho-D-ribosyl)imidazole-4-carboxamide + 5,6,7,8-Tetrahydrofolate | cytosol | 2.1.2.3 | k141_18_255 or k141_62_32 | -
IMP cyclohydrolase | H2O + IMP <-> 5-Formamido-1-(5-phospho-D-ribosyl)imidazole-4-carboxamide | cytosol | 2.1.2.3, 3.5.4.10 | k141_18_255 or k141_62_32 | -
Phosphoribosylglycinamide formyltransferase | 10-Formyltetrahydrofolate + N1-(5-Phospho-D-ribosyl)glycinamide <-> N2-Formyl-N1-(5-phospho-D-ribosyl)glycinamide + H+ + 5,6,7,8-Tetrahydrofolate | cytosol | 2.1.2.2 | k141_10_148 or k141_32_57 or k141_5_467 | -
Phosphoribosylformylglycinamidine synthase | ATP + N2-Formyl-N1-(5-phospho-D-ribosyl)glycinamide + L-Glutamine + H2O -> ADP + 2-(Formamido)-N1-(5-phospho-D-ribosyl)acetamidine + L-Glutamate + 2 H+ + Phosphate | cytosol | 6.3.5.3 | k141_45_392 | -
Phosphoribosylaminoimidazole synthase | ATP + 2-(Formamido)-N1-(5-phospho-D-ribosyl)acetamidine -> ADP + 5-amino-1-(5-phospho-D-ribosyl)imidazole + H+ + Phosphate | cytosol | 6.3.3.1 | k141_10_148 | -
Phosphoribosylaminoimidazole carboxylase | 5-amino-1-(5-phospho-D-ribosyl)imidazole + ATP + Bicarbonate -> 5-phosphoribosyl-5-carboxyaminoimidazole + ADP + H+ + Phosphate | cytosol | 6.3.4.18 | k141_5_467 or k141_8_30 | -
Phosphoribosylaminoimidazole carboxylase (mutase rxn) | 5-amino-1-(5-phospho-D-ribosyl)imidazole-4-carboxylate <-> 5-phosphoribosyl-5-carboxyaminoimidazole | cytosol | 5.4.99.18 | k141_8_30 | -
Fumarate dependent DHORD | (S)-Dihydroorotate + Fumarate -> Orotate + Succinate | cytosol | 1.3.98.1 | k141_18_26 or k141_45_70 or k141_5_458 | -
Orotate phosphoribosyltransferase | Orotidine 5'-phosphate + Diphosphate <-> Orotate + 5-Phospho-alpha-D-ribose 1-diphosphate | cytosol | 2.4.2.10 | k141_21_147 | -
Glutamine phosphoribosyldiphosphate amidotransferase | L-Glutamine + H2O + 5-Phospho-alpha-D-ribose 1-diphosphate -> L-Glutamate + Diphosphate + 5-Phospho-beta-D-ribosylamine | cytosol | 2.4.2.14 | k141_18_223 or k141_49_76 | -
Phosphoribosylglycinamide synthase | ATP + Glycine + 5-Phospho-beta-D-ribosylamine <-> ADP + N1-(5-Phospho-D-ribosyl)glycinamide + H+ + Phosphate | cytosol | 6.3.4.13 | k141_10_148 | -
GAR transformylase-T | ATP + Formate + N1-(5-Phospho-D-ribosyl)glycinamide -> ADP + N2-Formyl-N1-(5-phospho-D-ribosyl)glycinamide + H+ + Phosphate | cytosol | 2.1.2.- | k141_32_57 or k141_5_467 | -
Aspartate carbamoyltransferase | L-Aspartate + Carbamoyl phosphate -> N-Carbamoyl-L-aspartate + H+ + Phosphate | cytosol | 2.1.3.2 | k141_18_221 or k141_5_504 or (k141_45_204 and k141_5_504) or (k141_5_503 and k141_5_504) | -
Dihydroorotase | (S)-Dihydroorotate + H2O <-> N-Carbamoyl-L-aspartate + H+ | cytosol | 3.5.2.3 | k141_18_221 or k141_45_1 or k141_45_204 | -
CTP synthase (glutamine) | ATP + L-Glutamine + H2O + UTP -> ADP + CTP + L-Glutamate + 2 H+ + Phosphate | cytosol | 6.3.4.2 | k141_18_188 | -
Dihydoorotic acid dehydrogenase (quinone8) | (S)-Dihydroorotate + Ubiquinone-8 -> Orotate + Ubiquinol-8 | cytosol | - | k141_18_25 or k141_5_458 or (k141_18_25 and k141_18_26) | -
Dihydroorotic acid (menaquinone-8) | (S)-Dihydroorotate + Menaquinone 8 -> Menaquinol 8 + Orotate | cytosol | - | k141_5_458 or (k141_18_25 and k141_18_26) | -
Dihydoorotic acid dehydrogenase  irreversible | (S)-Dihydroorotate + O2 -> Hydrogen peroxide + Orotate | cytosol | 1.3.99.11 | k141_18_26 or (k141_18_25 and k141_18_26) | -
IMP dehydrogenase | H2O + IMP + Nicotinamide adenine dinucleotide -> H+ + Nicotinamide adenine dinucleotide - reduced + Xanthosine 5'-phosphate | cytosol | 1.1.1.205 | k141_56_93 or k141_60_57 | -
GMP synthase | ATP + Ammonium + Xanthosine 5'-phosphate -> AMP + GMP + 2 H+ + Diphosphate | cytosol | 6.3.5.2 | k141_14_135 or k141_45_132 | -
Guanylate kinase  GMPdATP | DATP + GMP <-> DADP + GDP | cytosol | 2.7.4.8 | k141_56_243 | -
GMP synthase | ATP + L-Glutamine + H2O + Xanthosine 5'-phosphate -> AMP + L-Glutamate + GMP + 2 H+ + Diphosphate | cytosol | 6.3.5.2 | k141_14_135 or k141_45_132 | -
Orotidine-5'-phosphate decarboxylase | H+ + Orotidine 5'-phosphate -> CO2 + UMP | cytosol | 4.1.1.23 | k141_21_503 | -
Phosphoribosylaminoimidazolesuccinocarboxamide synthase | 5-amino-1-(5-phospho-D-ribosyl)imidazole-4-carboxylate + L-Aspartate + ATP -> (S)-2-[5-Amino-1-(5-phospho-D-ribosyl)imidazole-4-carboxamido]succinate + ADP + H+ + Phosphate | cytosol | 6.3.2.6 | k141_21_511 | -
YUMP synthetase | Alpha-D-Ribose 5-phosphate + Uracil <-> H2O + Pseudouridine 5 phosphate | cytosol | - | k141_10_103 or (k141_15_1 and k141_21_127) | -